One subsystem of KBase model GCF_001729485.1, a genome-scale metabolic model of Streptomyces lydicus: 9 reactions and 13 genes.
The model file names no subsystems; reactions are grouped by the subsystem or pathway that their identifiers have in BiGG, VMH, KEGG or MetaCyc, so a group may be only a fragment of its pathway.

reaction | equation | compartment | EC | gene rule | PMID
ATP:D-tagatose-6-phosphate 1-phosphotransferase | ATP + D-Tagatose 6-phosphate ⇌ ADP + H+ + D-Tagatose 1,6-biphosphate | cytosol | 2.7.1.11, 2.7.1.144, 2.7.1.56 | SL103_RS03195 or (SL103_RS08670 and SL103_RS20635 and SL103_RS28805) | -
D-tagatose 1,6-bisphosphate D-glyceraldehyde-3-phosphate-lyase (glycerone-phosphate-forming) | D-Tagatose 1,6-biphosphate ⇌ Glycerone-phosphate + Glyceraldehyde3-phosphate | cytosol | 4.1.2.40 | SL103_RS23845 | -
UDPglucose 4-epimerase | UDP-glucose ⇌ UDP-galactose | cytosol | 5.1.3.2 | SL103_RS28850 and SL103_RS04420 and SL103_RS09735 and SL103_RS03600 and SL103_RS21665 | -
UTP:alpha-D-galactose-1-phosphate uridylyltransferase | UTP + D-Galactose 1-phosphate ⇌ PPi + UDP-galactose | cytosol | 2.7.7.10 | SL103_RS03595 | -
a-galactosidase (stachyose) | H2O + Stachyose → Galactose + Melitose | cytosol | 3.2.1.22 | SL103_RS23275 | -
melibiose galactohydrolase | H2O + Melibiose ⇌ D-Glucose + Galactose | cytosol | 3.2.1.22 | SL103_RS23275 | -
ATP:D-galactose 1-phosphotransferase | ATP + Galactose ⇌ ADP + H+ + D-Galactose 1-phosphate | cytosol | 2.7.1.6 | SL103_RS03605 | -
Raffinose galactohydrolase | H2O + Melitose → Sucrose + Galactose | cytosol | 3.2.1.22 | SL103_RS23275 | -
rxn03838 | H2O + Manninotriose → Galactose + Melibiose | cytosol | 3.2.1.22 | SL103_RS23275 | -

Genes: SL103_RS03195, SL103_RS08670, SL103_RS20635, SL103_RS28805, SL103_RS28850, SL103_RS04420, SL103_RS09735, SL103_RS03600, SL103_RS21665, SL103_RS23845, SL103_RS23275, SL103_RS03595, SL103_RS03605

Subsystem: Galactose metabolism